guanosine deoxyribonucleotides de novo biosynthesis II in an organism or community that the file does not name
Subsystem of bin_011 (David-Lee86/min-com-choc), a genome-scale metabolic model of an organism or community that the file does not name. It holds 4 reactions and 10 genes.

- GDP + a reduced NrdH glutaredoxin-like protein → dGDP + an oxidized NrdH glutaredoxin-like protein + H2O in the cytosol. RXN0-748, encoded by (bin_011_contig17_58375_58887_-) or (bin_011_contig2_7824_8333_-) or (bin_011_contig2_8248_9192_-) or (bin_011_contig2_7022_7849_-) or (bin_011_contig2_5959_6960_-) or (bin_011_contig17_57939_58367_-) or (bin_011_contig17_59828_61993_-) or (bin_011_contig17_58897_59817_-).
- ATP + dGDP → ADP + dGTP in the cytosol. ATP:nucleoside-diphosphate phosphatransferase, encoded by bin_011_contig4_23821_24258_+.
- GDP + a reduced thioredoxin → dGDP + an oxidized thioredoxin + H2O in the cytosol. GDPREDUCT-RXN, encoded by (bin_011_contig17_58375_58887_-) or (bin_011_contig2_7824_8333_-) or (bin_011_contig2_8248_9192_-) or (bin_011_contig2_7022_7849_-) or (bin_011_contig2_5959_6960_-) or (bin_011_contig17_57939_58367_-) or (bin_011_contig17_59828_61993_-) or (bin_011_contig17_58897_59817_-).
- formate + GTP + H+ → dGTP + CO2 + H2O in the cytosol. RXN0-746, encoded by bin_011_contig11_3253_5472_+.